AGORA2 Enterobacter cloacae EcWSU1: Glycerophospholipid metabolism (part 2 of 2)
Organism: Enterobacter cloacae EcWSU1
192 reactions and 28 genes.

100. anteisoheptadecanoyl-phosphatidate cytidylyltransferase, EC 2.7.7.41
   CTP + proton + 1,2-dianteisoheptadecanoyl-sn-glycerol 3-phosphate (14-methyl-hexadecanoyl, anteiso-C17) => CDP-1,2-dianteisoheptadecanoylglycerol (14-methyl-hexadecanoyl, anteiso-C17) + Diphosphate  (cytosol)
   Genes: g.23417.CDS.138

101. anteisoheptadecanoyl-CDPdiacylglycerolsn-glycerol-3-phosphate 3-phosphatidyltransferase, EC 2.7.8.5
   CDP-1,2-dianteisoheptadecanoylglycerol (14-methyl-hexadecanoyl, anteiso-C17) + Glycerol 3-phosphate => CMP + proton + Phosphatidylglycerophosphate (14-methyl-hexadecanoyl, anteiso-C17)  (cytosol)
   Genes: g.23417.CDS.2120

102. anteisoheptadecanoyl-Phosphatidylglycerophosphate phosphohydrolase, EC 3.1.3.27
   Water + Phosphatidylglycerophosphate (14-methyl-hexadecanoyl, anteiso-C17) => Phosphatidylglycerol (14-methyl-hexadecanoyl, anteiso-C17) + hydrogenphosphate  (cytosol)
   Genes: g.23417.CDS.2489

103. anteisoheptadecanoyl-CDPdiacylglycerol-serine O-phosphatidyltransferase, EC 2.7.8.8
   CDP-1,2-dianteisoheptadecanoylglycerol (14-methyl-hexadecanoyl, anteiso-C17) + L-serine => CMP + proton + Phosphatidylserine (14-methyl-hexadecanoyl, anteiso-C17)  (cytosol)
   Genes: g.23417.CDS.3839

104. anteisoheptadecanoyl-phosphatidylserine decarboxylase, EC 4.1.1.65
   proton + Phosphatidylserine (14-methyl-hexadecanoyl, anteiso-C17) => Carbon dioxide + Phosphatidylethanolamine (14-methyl-hexadecanoyl, anteiso-C17)  (cytosol)
   Genes: g.23417.CDS.73

105. isotetradecanoyl-glycerol-3-phosphate O-acyltransferase, EC 2.3.1.15
   Glycerol 3-phosphate + proton + fa1coa,Iso-C14:0 CoA Isotetradecanoyl-CoA => 1-isotetradecanoyl-sn-glycerol 3-phosphate (12-methyl-tridecanoyl, iso-C14) + Coenzyme A  (cytosol)
   Genes: g.23417.CDS.754 or (g.23417.CDS.3369 and g.23417.CDS.1919)

106. isotetradecanoyl-1-acylglycerol-3-phosphate O-acyltransferase, EC 2.3.1.51
   1-isotetradecanoyl-sn-glycerol 3-phosphate (12-methyl-tridecanoyl, iso-C14) + fa1coa,Iso-C14:0 CoA Isotetradecanoyl-CoA => Coenzyme A + proton + 1,2-diisotetradecanoyl-sn-glycerol 3-phosphate (12-methyl-tridecanoyl, iso-C14)  (cytosol)
   Genes: g.23417.CDS.3013

107. isotetradecanoyl-phosphatidate cytidylyltransferase, EC 2.7.7.41
   CTP + proton + 1,2-diisotetradecanoyl-sn-glycerol 3-phosphate (12-methyl-tridecanoyl, iso-C14) => CDP-1,2-diisotetradecanoylglycerol (12-methyl-tridecanoyl, iso-C14) + Diphosphate  (cytosol)
   Genes: g.23417.CDS.138

108. isotetradecanoyl-CDPdiacylglycerolsn-glycerol-3-phosphate 3-phosphatidyltransferase, EC 2.7.8.5
   CDP-1,2-diisotetradecanoylglycerol (12-methyl-tridecanoyl, iso-C14) + Glycerol 3-phosphate => CMP + proton + Phosphatidylglycerophosphate (12-methyltridecanoyl, iso-C14)  (cytosol)
   Genes: g.23417.CDS.2120

109. isotetradecanoyl-Phosphatidylglycerophosphate phosphohydrolase, EC 3.1.3.27
   Water + Phosphatidylglycerophosphate (12-methyltridecanoyl, iso-C14) => Phosphatidylglycerol (12-methyltridecanoyl, iso-C14) + hydrogenphosphate  (cytosol)
   Genes: g.23417.CDS.2489

110. isotetradecanoyl-CDPdiacylglycerol-serine O-phosphatidyltransferase, EC 2.7.8.8
   CDP-1,2-diisotetradecanoylglycerol (12-methyl-tridecanoyl, iso-C14) + L-serine => CMP + proton + Phosphatidylserine (12-methyl-tridecanoyl, iso-C14)  (cytosol)
   Genes: g.23417.CDS.3839

111. isotetradecanoyl-phosphatidylserine decarboxylase, EC 4.1.1.65
   proton + Phosphatidylserine (12-methyl-tridecanoyl, iso-C14) => Carbon dioxide + Phosphatidylethanolamine (12-methyl-tridecanoyl, iso-C14)  (cytosol)
   Genes: g.23417.CDS.73

112. isopentadecanoyl-glycerol-3-phosphate O-acyltransferase, EC 2.3.1.15
   Glycerol 3-phosphate + proton + fa3coa,Iso-C15:0 CoA Isopentadecanoyl-CoA => 1-isopentadecanoyl-sn-glycerol 3-phosphate (13-methyl-tetradecanoyl, iso-C15) + Coenzyme A  (cytosol)
   Genes: g.23417.CDS.754 or (g.23417.CDS.3369 and g.23417.CDS.1919)

113. isopentadecanoyl-1-acylglycerol-3-phosphate O-acyltransferase, EC 2.3.1.51
   1-isopentadecanoyl-sn-glycerol 3-phosphate (13-methyl-tetradecanoyl, iso-C15) + fa3coa,Iso-C15:0 CoA Isopentadecanoyl-CoA => Coenzyme A + proton + 1,2-diisopentadecanoyl-sn-glycerol 3-phosphate (13-methyl-tetradecanoyl, iso-C15)  (cytosol)
   Genes: g.23417.CDS.3013

114. isopentadecanoyl-phosphatidate cytidylyltransferase, EC 2.7.7.41
   CTP + proton + 1,2-diisopentadecanoyl-sn-glycerol 3-phosphate (13-methyl-tetradecanoyl, iso-C15) => CDP-1,2-diisopentadecanoylglycerol (13-methyl-tetradecanoyl, iso-C15) + Diphosphate  (cytosol)
   Genes: g.23417.CDS.138

115. isopentadecanoyl-CDPdiacylglycerolsn-glycerol-3-phosphate 3-phosphatidyltransferase, EC 2.7.8.5
   CDP-1,2-diisopentadecanoylglycerol (13-methyl-tetradecanoyl, iso-C15) + Glycerol 3-phosphate => CMP + proton + Phosphatidylglycerophosphate (13-methyltetradecanoyl, iso-C15)  (cytosol)
   Genes: g.23417.CDS.2120

116. isopentadecanoyl-Phosphatidylglycerophosphate phosphohydrolase, EC 3.1.3.27
   Water + Phosphatidylglycerophosphate (13-methyltetradecanoyl, iso-C15) => Phosphatidylglycerol (13-methyltetradecanoyl, iso-C15) + hydrogenphosphate  (cytosol)
   Genes: g.23417.CDS.2489

117. isopentadecanoyl-CDPdiacylglycerol-serine O-phosphatidyltransferase, EC 2.7.8.8
   CDP-1,2-diisopentadecanoylglycerol (13-methyl-tetradecanoyl, iso-C15) + L-serine => CMP + proton + Phosphatidylserine (13-methyl-tetradecanoyl, iso-C15)  (cytosol)
   Genes: g.23417.CDS.3839

118. isopentadecanoyl-phosphatidylserine decarboxylase, EC 4.1.1.65
   proton + Phosphatidylserine (13-methyl-tetradecanoyl, iso-C15) => Carbon dioxide + Phosphatidylethanolamine (13-methyl-tetradecanoyl, iso-C15)  (cytosol)
   Genes: g.23417.CDS.73

119. isohexadecanoyl-glycerol-3-phosphate O-acyltransferase, EC 2.3.1.15
   Glycerol 3-phosphate + proton + fa6coa,Iso-C16:0 CoA Isohexadecanoyl-CoA => 1-isohexadecanoyl-sn-glycerol 3-phosphate (14-methyl-pentadecanoyl, iso-C16) + Coenzyme A  (cytosol)
   Genes: g.23417.CDS.754 or (g.23417.CDS.1919 and g.23417.CDS.3369)

120. isohexadecanoyl-1-acylglycerol-3-phosphate O-acyltransferase, EC 2.3.1.51
   1-isohexadecanoyl-sn-glycerol 3-phosphate (14-methyl-pentadecanoyl, iso-C16) + fa6coa,Iso-C16:0 CoA Isohexadecanoyl-CoA => Coenzyme A + proton + 1,2-diisohexadecanoyl-sn-glycerol 3-phosphate (14-methyl-pentadecanoyl, iso-C16)  (cytosol)
   Genes: g.23417.CDS.3013

121. isohexadecanoyl-phosphatidate cytidylyltransferase, EC 2.7.7.41
   CTP + proton + 1,2-diisohexadecanoyl-sn-glycerol 3-phosphate (14-methyl-pentadecanoyl, iso-C16) => CDP-1,2-diisohexadecanoylglycerol (14-methyl-pentadecanoyl, iso-C16) + Diphosphate  (cytosol)
   Genes: g.23417.CDS.138

122. isohexadecanoyl-CDPdiacylglycerolsn-glycerol-3-phosphate 3-phosphatidyltransferase, EC 2.7.8.5
   CDP-1,2-diisohexadecanoylglycerol (14-methyl-pentadecanoyl, iso-C16) + Glycerol 3-phosphate => CMP + proton + Phosphatidylglycerophosphate (14-methylpentadecanoyl, iso-C16)  (cytosol)
   Genes: g.23417.CDS.2120

123. isohexadecanoyl-Phosphatidylglycerophosphate phosphohydrolase, EC 3.1.3.27
   Water + Phosphatidylglycerophosphate (14-methylpentadecanoyl, iso-C16) => Phosphatidylglycerol (14-methylpentadecanoyl, iso-C16) + hydrogenphosphate  (cytosol)
   Genes: g.23417.CDS.2489

124. isohexadecanoyl-CDPdiacylglycerol-serine O-phosphatidyltransferase, EC 2.7.8.8
   CDP-1,2-diisohexadecanoylglycerol (14-methyl-pentadecanoyl, iso-C16) + L-serine => CMP + proton + Phosphatidylserine (14-methyl-pentadecanoyl, iso-C16)  (cytosol)
   Genes: g.23417.CDS.3839

125. isohexadecanoyl-phosphatidylserine decarboxylase, EC 4.1.1.65
   proton + Phosphatidylserine (14-methyl-pentadecanoyl, iso-C16) => Carbon dioxide + Phosphatidylethanolamine (14-methyl-pentadecanoyl, iso-C16)  (cytosol)
   Genes: g.23417.CDS.73

126. isoheptadecanoyl-glycerol-3-phosphate O-acyltransferase, EC 2.3.1.15
   Glycerol 3-phosphate + fa11coa, Iso-C17:0 CoA Isoheptadecanoyl-CoA => 1-isoheptadecanoyl-sn-glycerol 3-phosphate (15-methyl-hexadecanoyl, iso-C17) + Coenzyme A  (cytosol)
   Genes: g.23417.CDS.754 or (g.23417.CDS.3369 and g.23417.CDS.1919)

127. isoheptadecanoyl-1-acylglycerol-3-phosphate O-acyltransferase, EC 2.3.1.51
   1-isoheptadecanoyl-sn-glycerol 3-phosphate (15-methyl-hexadecanoyl, iso-C17) + fa11coa, Iso-C17:0 CoA Isoheptadecanoyl-CoA => Coenzyme A + 1,2-diisoheptadecanoyl-sn-glycerol 3-phosphate (15-methyl-hexadecanoyl, iso-C17)  (cytosol)
   Genes: g.23417.CDS.3013

128. isoheptadecanoyl-phosphatidate cytidylyltransferase, EC 2.7.7.41
   CTP + proton + 1,2-diisoheptadecanoyl-sn-glycerol 3-phosphate (15-methyl-hexadecanoyl, iso-C17) => CDP-1,2-diisoheptadecanoylglycerol (15-methyl-hexadecanoyl, iso-C17) + Diphosphate  (cytosol)
   Genes: g.23417.CDS.138

129. isoheptadecanoyl-CDPdiacylglycerolsn-glycerol-3-phosphate 3-phosphatidyltransferase, EC 2.7.8.5
   CDP-1,2-diisoheptadecanoylglycerol (15-methyl-hexadecanoyl, iso-C17) + Glycerol 3-phosphate => CMP + proton + Phosphatidylglycerophosphate (15-methyl-hexadecanoyl, iso-C17)  (cytosol)
   Genes: g.23417.CDS.2120

130. isoheptadecanoyl-Phosphatidylglycerophosphate phosphohydrolase, EC 3.1.3.27
   Water + Phosphatidylglycerophosphate (15-methyl-hexadecanoyl, iso-C17) => Phosphatidylglycerol (15-methyl-hexadecanoyl, iso-C17) + hydrogenphosphate  (cytosol)
   Genes: g.23417.CDS.2489

131. isoheptadecanoyl-CDPdiacylglycerol-serine O-phosphatidyltransferase, EC 2.7.8.8
   CDP-1,2-diisoheptadecanoylglycerol (15-methyl-hexadecanoyl, iso-C17) + L-serine => CMP + proton + Phosphatidylserine (15-methyl-hexadecanoyl, iso-C17)  (cytosol)
   Genes: g.23417.CDS.3839

132. isoheptadecanoyl-phosphatidylserine decarboxylase, EC 4.1.1.65
   proton + Phosphatidylserine (15-methyl-hexadecanoyl, iso-C17) => Carbon dioxide + Phosphatidylethanolamine (15-methyl-hexadecanoyl, iso-C17)  (cytosol)
   Genes: g.23417.CDS.73

133. glycerol-3-phosphate dehydrogenase (NADP), EC 1.1.1.94
   Glycerol 3-phosphate + Nicotinamide adenine dinucleotide phosphate => Dihydroxyacetone phosphate + proton + Nicotinamide adenine dinucleotide phosphate - reduced  (cytosol)
   Genes: g.23417.CDS.31 or g.23417.CDS.31

134. glycerol-3-phosphate dehydrogenase (ubiquinone-8), EC 1.1.99.5
   Glycerol 3-phosphate + Ubiquinone-8 => Dihydroxyacetone phosphate + Ubiquinol-8  (cytosol)
   Genes: g.23417.CDS.4400 or (g.23417.CDS.3687 and g.23417.CDS.3225)

135. glycerol-3-phosphate dehydrogenase (menaquinone-8), EC 1.1.99.5
   Glycerol 3-phosphate + Menaquinone 8 => Dihydroxyacetone phosphate + Menaquinol 8  (cytosol)
   Genes: g.23417.CDS.4400 or (g.23417.CDS.3687 and g.23417.CDS.3225)

136. glycerol-3-phosphate dehydrogenase (demethylmenaquinone-8), EC 1.1.99.5
   2-Demethylmenaquinone 8 + Glycerol 3-phosphate => 2-Demethylmenaquinol 8 + Dihydroxyacetone phosphate  (cytosol)
   Genes: g.23417.CDS.4400 or (g.23417.CDS.3225 and g.23417.CDS.3687)

137. glycerol 3 phosphate dehydrogenase FAD irreversible
   Flavin adenine dinucleotide oxidized + Glycerol 3-phosphate => Dihydroxyacetone phosphate + Flavin adenine dinucleotide reduced  (cytosol)
   Genes: g.23417.CDS.3687 or g.23417.CDS.4400 or g.23417.CDS.3225

138. Phosphatidylserine syntase (n-C14:0), EC 2.7.8.8
   CDP-1,2-ditetradecanoylglycerol + L-serine => CMP + proton + phosphatidylserine (ditetradecanoyl, n-C14:0)  (cytosol)
   Genes: g.23417.CDS.3839

139. Phosphatidylserine decarboxylase (n-C14:0), EC 4.1.1.65
   proton + phosphatidylserine (ditetradecanoyl, n-C14:0) => Carbon dioxide + phosphatidylethanolamine (ditetradecanoyl, n-C14:0)  (cytosol)
   Genes: g.23417.CDS.73

140. 6-carboxyhexanoate-CoA ligase, EC 6.2.1.14
   ATP + Coenzyme A + Pimelate => AMP + Pimeloyl-CoA + Diphosphate  (cytosol)

141. diacylglycerol kinase (n-C12:0), EC 2.7.1.107
   1,2-Diacyl-sn-glycerol (didodecanoyl, n-C12:0) + ATP => ADP + proton + 1,2-didodecanoyl-sn-glycerol 3-phosphate  (cytosol)
   Genes: g.23417.CDS.5

142. diacylglycerol kinase (n-C14:0), EC 2.7.1.107
   1,2-Diacyl-sn-glycerol (ditetradecanoyl, n-C14:0) + ATP => ADP + proton + 1,2-ditetradecanoyl-sn-glycerol 3-phosphate  (cytosol)
   Genes: g.23417.CDS.5

143. diacylglycerol kinase (n-C14:1), EC 2.7.1.107
   1,2-Diacyl-sn-glycerol (ditetradec-7-enoyl, n-C14:1) + ATP => ADP + proton + 1,2-ditetradec-7-enoyl-sn-glycerol 3-phosphate  (cytosol)
   Genes: g.23417.CDS.5

144. diacylglycerol kinase (n-C16:0), EC 2.7.1.107
   1,2-Diacyl-sn-glycerol (dihexadecanoyl, n-C16:0) + ATP => ADP + proton + 1,2-dihexadecanoyl-sn-glycerol 3-phosphate  (cytosol)
   Genes: g.23417.CDS.5

145. diacylglycerol kinase (n-C16:1), EC 2.7.1.107
   1,2-Diacyl-sn-glycerol (dihexadec-9-enoyl, n-C16:1) + ATP => ADP + proton + 1,2-dihexadec-9-enoyl-sn-glycerol 3-phosphate  (cytosol)
   Genes: g.23417.CDS.5

146. diacylglycerol kinase (n-C18:0), EC 2.7.1.107
   1,2-Diacyl-sn-glycerol (dioctadecanoyl, n-C18:0) + ATP => ADP + proton + 1,2-dioctadecanoyl-sn-glycerol 3-phosphate  (cytosol)
   Genes: g.23417.CDS.5

147. diacylglycerol kinase (n-C18:1), EC 2.7.1.107
   1,2-Diacyl-sn-glycerol (dioctadec-11-enoyl, n-C18:1) + ATP => ADP + proton + 1,2-dioctadec-11-enoyl-sn-glycerol 3-phosphate  (cytosol)
   Genes: g.23417.CDS.5

148. Glycerophosphodiester Phosphodiesterase (Glycerophosphocholine), EC 3.1.4.2, 3.1.4.46
   sn-Glycero-3-phosphocholine + Water => Choline + Glycerol 3-phosphate + proton  (cytosol)
   Genes: g.23417.CDS.4035 or g.23417.CDS.3969

149. anteisoheptadecanoyl-Diacylglycerol kinase, EC 2.7.1.107
   1,2-Dianteisoheptadecanoyl-sn-glycerol + ATP => ADP + proton + 1,2-dianteisoheptadecanoyl-sn-glycerol 3-phosphate (14-methyl-hexadecanoyl, anteiso-C17)  (cytosol)
   Genes: g.23417.CDS.5

150. anteisopentadecanoyl-Diacylglycerol kinase, EC 2.7.1.107
   1,2-Dianteisopentadecanoyl-sn-glycerol + ATP => ADP + proton + 1,2-dianteisopentadecanoyl-sn-glycerol 3-phosphate (12-methyl-tetradecanoyl, anteiso-C15)  (cytosol)
   Genes: g.23417.CDS.5

151. isoheptadecanoyl-Diacylglycerol kinase, EC 2.7.1.107
   1,2-Diisoheptadecanoyl-sn-glycerol + ATP => ADP + proton + 1,2-diisoheptadecanoyl-sn-glycerol 3-phosphate (15-methyl-hexadecanoyl, iso-C17)  (cytosol)
   Genes: g.23417.CDS.5

152. isohexadecanoyl-Diacylglycerol kinase, EC 2.7.1.107
   1,2-Diisohexadecanoyl-sn-glycerol + ATP => ADP + proton + 1,2-diisohexadecanoyl-sn-glycerol 3-phosphate (14-methyl-pentadecanoyl, iso-C16)  (cytosol)
   Genes: g.23417.CDS.5

153. isopentadecanoyl-Diacylglycerol kinase, EC 2.7.1.107
   1,2-Diisopentadecanoyl-sn-glycerol + ATP => ADP + proton + 1,2-diisopentadecanoyl-sn-glycerol 3-phosphate (13-methyl-tetradecanoyl, iso-C15)  (cytosol)
   Genes: g.23417.CDS.5

154. isotetradecanoyl-Diacylglycerol kinase, EC 2.7.1.107
   1,2-Diisotetradecanoyl-sn-glycerol + ATP => ADP + proton + 1,2-diisotetradecanoyl-sn-glycerol 3-phosphate (12-methyl-tridecanoyl, iso-C14)  (cytosol)
   Genes: g.23417.CDS.5

155. Lysophospholipase L1 (2-acylglycerophosphoethanolamine, n-C12:0), EC 3.1.1.5
   1-Acyl-sn-glycero-3-phosphoethanolamine (n-C12:0) + Water => laurate + sn-Glycero-3-phosphoethanolamine + proton  (cytosol)
   Genes: g.23417.CDS.4299

156. Glycerophosphodiester phosphodiesterase (Glycerophosphoethanolamine), EC 3.1.4.46
   sn-Glycero-3-phosphoethanolamine + Water => Ethanolamine + Glycerol 3-phosphate + proton  (cytosol)
   Genes: g.23417.CDS.4035 or g.23417.CDS.3969

157. Lysophospholipase L1 (2-acylglycerophosphoethanolamine, n-C14:0), EC 3.1.1.5
   1-Acyl-sn-glycero-3-phosphoethanolamine (n-C14:0) + Water => sn-Glycero-3-phosphoethanolamine + proton + tetradecanoate (n-C14:0)  (cytosol)
   Genes: g.23417.CDS.4299

158. Lysophospholipase L1 (2-acylglycerophosphoethanolamine, n-C14:1), EC 3.1.1.5
   1-Acyl-sn-glycero-3-phosphoethanolamine (n-C14:1) + Water => sn-Glycero-3-phosphoethanolamine + proton + tetradecenoate (n-C14:1)  (cytosol)
   Genes: g.23417.CDS.4299

159. Lysophospholipase L1 (2-acylglycerophosphoethanolamine, n-C16:0), EC 3.1.1.5
   1-Acyl-sn-glycero-3-phosphoethanolamine (n-C16:0) + Water => sn-Glycero-3-phosphoethanolamine + proton + Hexadecanoate (n-C16:0)  (cytosol)
   Genes: g.23417.CDS.4299

160. Lysophospholipase L1 (2-acylglycerophosphoethanolamine, n-C16:1), EC 3.1.1.5
   1-Acyl-sn-glycero-3-phosphoethanolamine (n-C16:1) + Water => sn-Glycero-3-phosphoethanolamine + proton + Hexadecenoate (n-C16:1)  (cytosol)
   Genes: g.23417.CDS.4299

161. Lysophospholipase L1 (2-acylglycerophosphoethanolamine, n-C18:0), EC 3.1.1.5
   1-Acyl-sn-glycero-3-phosphoethanolamine (n-C18:0) + Water => sn-Glycero-3-phosphoethanolamine + proton + octadecanoate (n-C18:0)  (cytosol)
   Genes: g.23417.CDS.4299

162. Lysophospholipase L1 (2-acylglycerophosphoethanolamine, n-C18:1), EC 3.1.1.5
   1-Acyl-sn-glycero-3-phosphoethanolamine (n-C18:1) + Water => sn-Glycero-3-phosphoethanolamine + proton + octadecenoate (n-C18:1)  (cytosol)
   Genes: g.23417.CDS.4299

163. Lysophospholipase L1 (2-acylglycerophosphoglycerol, n-C12:0), EC 3.1.1.5
   1-Acyl-sn-glycero-3-phosphoglycerol (n-C12:0) + Water => laurate + Glycerophosphoglycerol + proton  (cytosol)
   Genes: g.23417.CDS.4299

164. Glycerophosphodiester phosphodiesterase (Glycerophosphoglycerol), EC 3.1.4.46
   Glycerophosphoglycerol + Water => Glycerol 3-phosphate + Glycerol + proton  (cytosol)
   Genes: g.23417.CDS.4035 or g.23417.CDS.3969

165. Lysophospholipase L1 (2-acylglycerophosphoglycerol, n-C14:0), EC 3.1.1.5
   1-Acyl-sn-glycero-3-phosphoglycerol (n-C14:0) + Water => Glycerophosphoglycerol + proton + tetradecanoate (n-C14:0)  (cytosol)
   Genes: g.23417.CDS.4299

166. Lysophospholipase L1 (2-acylglycerophosphoglycerol, n-C14:1), EC 3.1.1.5
   1-Acyl-sn-glycero-3-phosphoglycerol (n-C14:1) + Water => Glycerophosphoglycerol + proton + tetradecenoate (n-C14:1)  (cytosol)
   Genes: g.23417.CDS.4299

167. Lysophospholipase L1 (2-acylglycerophosphoglycerol, n-C16:0), EC 3.1.1.5
   1-Acyl-sn-glycero-3-phosphoglycerol (n-C16:0) + Water => Glycerophosphoglycerol + proton + Hexadecanoate (n-C16:0)  (cytosol)
   Genes: g.23417.CDS.4299

168. Lysophospholipase L1 (2-acylglycerophosphoglycerol, n-C16:1), EC 3.1.1.5
   1-Acyl-sn-glycero-3-phosphoglycerol (n-C16:1) + Water => Glycerophosphoglycerol + proton + Hexadecenoate (n-C16:1)  (cytosol)
   Genes: g.23417.CDS.4299

169. Lysophospholipase L1 (2-acylglycerophosphoglycerol, n-C18:0), EC 3.1.1.5
   1-Acyl-sn-glycero-3-phosphoglycerol (n-C18:0) + Water => Glycerophosphoglycerol + proton + octadecanoate (n-C18:0)  (cytosol)
   Genes: g.23417.CDS.4299

170. Lysophospholipase L1 (2-acylglycerophosphoglycerol, n-C18:1), EC 3.1.1.5
   1-Acyl-sn-glycero-3-phosphoglycerol (n-C18:1) + Water => Glycerophosphoglycerol + proton + octadecenoate (n-C18:1)  (cytosol)
   Genes: g.23417.CDS.4299

171. Lysophospholipase L2 (2-acylglycerophosphotidate, n-C12:0), EC 3.1.1.5
   2-dodecanoyl-sn-glycerol 3-phosphate + Water => laurate + Glycerol 3-phosphate + 2 proton  (cytosol)
   Genes: g.23417.CDS.4299

172. Lysophospholipase L2 (2-acylglycerophosphotidate, n-C14:0), EC 3.1.1.5
   2-tetradecanoyl-sn-glycerol 3-phosphate + Water => Glycerol 3-phosphate + 2 proton + tetradecanoate (n-C14:0)  (cytosol)
   Genes: g.23417.CDS.4299

173. Lysophospholipase L2 (2-acylglycerophosphotidate, n-C14:1), EC 3.1.1.5
   2-tetradec-7-enoyl-sn-glycerol 3-phosphate + Water => Glycerol 3-phosphate + 2 proton + tetradecenoate (n-C14:1)  (cytosol)
   Genes: g.23417.CDS.4299

174. Lysophospholipase L2 (2-acylglycerophosphotidate, n-C16:0), EC 3.1.1.5
   2-hexadecanoyl-sn-glycerol 3-phosphate + Water => Glycerol 3-phosphate + 2 proton + Hexadecanoate (n-C16:0)  (cytosol)
   Genes: g.23417.CDS.4299

175. Lysophospholipase L2 (2-acylglycerophosphotidate, n-C16:1), EC 3.1.1.5
   2-hexadec-9-enoyl-sn-glycerol 3-phosphate + Water => Glycerol 3-phosphate + 2 proton + Hexadecenoate (n-C16:1)  (cytosol)
   Genes: g.23417.CDS.4299

176. Lysophospholipase L2 (2-acylglycerophosphotidate, n-C18:0), EC 3.1.1.5
   2-octadecanoyl-sn-glycerol 3-phosphate + Water => Glycerol 3-phosphate + 2 proton + octadecanoate (n-C18:0)  (cytosol)
   Genes: g.23417.CDS.4299

177. Lysophospholipase L2 (2-acylglycerophosphotidate, n-C18:1), EC 3.1.1.5
   2-octadec-11-enoyl-sn-glycerol 3-phosphate + Water => Glycerol 3-phosphate + 2 proton + octadecenoate (n-C18:1)  (cytosol)
   Genes: g.23417.CDS.4299

178. Lysophospholipase L2 (2-acylglycerophosphoethanolamine, n-C12:0), EC 3.1.1.5
   2-Acyl-sn-glycero-3-phosphoethanolamine (n-C12:0) + Water => laurate + sn-Glycero-3-phosphoethanolamine + proton  (cytosol)
   Genes: g.23417.CDS.4299

179. Lysophospholipase L2 (2-acylglycerophosphoethanolamine, n-C14:0), EC 3.1.1.5
   2-Acyl-sn-glycero-3-phosphoethanolamine (n-C14:0) + Water => sn-Glycero-3-phosphoethanolamine + proton + tetradecanoate (n-C14:0)  (cytosol)
   Genes: g.23417.CDS.4299

180. Lysophospholipase L2 (2-acylglycerophosphoethanolamine, n-C14:1), EC 3.1.1.5
   2-Acyl-sn-glycero-3-phosphoethanolamine (n-C14:1) + Water => sn-Glycero-3-phosphoethanolamine + proton + tetradecenoate (n-C14:1)  (cytosol)
   Genes: g.23417.CDS.4299

181. Lysophospholipase L2 (2-acylglycerophosphoethanolamine, n-C16:0), EC 3.1.1.5
   2-Acyl-sn-glycero-3-phosphoethanolamine (n-C16:0) + Water => sn-Glycero-3-phosphoethanolamine + proton + Hexadecanoate (n-C16:0)  (cytosol)
   Genes: g.23417.CDS.4299

182. Lysophospholipase L2 (2-acylglycerophosphoethanolamine, n-C16:1), EC 3.1.1.5
   2-Acyl-sn-glycero-3-phosphoethanolamine (n-C16:1) + Water => sn-Glycero-3-phosphoethanolamine + proton + Hexadecenoate (n-C16:1)  (cytosol)
   Genes: g.23417.CDS.4299

183. Lysophospholipase L2 (2-acylglycerophosphoethanolamine, n-C18:0), EC 3.1.1.5
   2-Acyl-sn-glycero-3-phosphoethanolamine (n-C18:0) + Water => sn-Glycero-3-phosphoethanolamine + proton + octadecanoate (n-C18:0)  (cytosol)
   Genes: g.23417.CDS.4299

184. Lysophospholipase L2 (2-acylglycerophosphoethanolamine, n-C18:1), EC 3.1.1.5
   2-Acyl-sn-glycero-3-phosphoethanolamine (n-C18:1) + Water => sn-Glycero-3-phosphoethanolamine + proton + octadecenoate (n-C18:1)  (cytosol)
   Genes: g.23417.CDS.4299

185. Lysophospholipase L2 (2-acylglycerophosphoglycerol, n-C12:0), EC 3.1.1.5
   2-Acyl-sn-glycero-3-phosphoglycerol (n-C12:0) + Water => laurate + Glycerophosphoglycerol + proton  (cytosol)
   Genes: g.23417.CDS.4299

186. Lysophospholipase L2 (2-acylglycerophosphoglycerol, n-C14:0), EC 3.1.1.5
   2-Acyl-sn-glycero-3-phosphoglycerol (n-C14:0) + Water => Glycerophosphoglycerol + proton + tetradecanoate (n-C14:0)  (cytosol)
   Genes: g.23417.CDS.4299

187. Lysophospholipase L2 (2-acylglycerophosphoglycerol, n-C14:1), EC 3.1.1.5
   2-Acyl-sn-glycero-3-phosphoglycerol (n-C14:1) + Water => Glycerophosphoglycerol + proton + tetradecenoate (n-C14:1)  (cytosol)
   Genes: g.23417.CDS.4299

188. Lysophospholipase L2 (2-acylglycerophosphoglycerol, n-C16:0), EC 3.1.1.5
   2-Acyl-sn-glycero-3-phosphoglycerol (n-C16:0) + Water => Glycerophosphoglycerol + proton + Hexadecanoate (n-C16:0)  (cytosol)
   Genes: g.23417.CDS.4299

189. Lysophospholipase L2 (2-acylglycerophosphoglycerol, n-C16:1), EC 3.1.1.5
   2-Acyl-sn-glycero-3-phosphoglycerol (n-C16:1) + Water => Glycerophosphoglycerol + proton + Hexadecenoate (n-C16:1)  (cytosol)
   Genes: g.23417.CDS.4299

190. Lysophospholipase L2 (2-acylglycerophosphoglycerol, n-C18:0), EC 3.1.1.5
   2-Acyl-sn-glycero-3-phosphoglycerol (n-C18:0) + Water => Glycerophosphoglycerol + proton + octadecanoate (n-C18:0)  (cytosol)
   Genes: g.23417.CDS.4299

191. Lysophospholipase L2 (2-acylglycerophosphoglycerol, n-C18:1), EC 3.1.1.5
   2-Acyl-sn-glycero-3-phosphoglycerol (n-C18:1) + Water => Glycerophosphoglycerol + proton + octadecenoate (n-C18:1)  (cytosol)
   Genes: g.23417.CDS.4299

192. Phosphoethanolamine Cytidyltransferase, EC 2.7.7.14
   CTP + O-phosphonatoethanaminium(1-) + proton => CDP-ethanolamine(1-) + Diphosphate  (cytosol)
   Genes: g.23417.CDS.1214